Transport, periplasmatic in Escherichia coli KTE22 (part 4 of 6)
Subsystem of AGORA2 Escherichia coli KTE22, a genome-scale metabolic model of Escherichia coli KTE22, version 2.01. It holds 1135 reactions.

reaction | equation | compartment | EC | gene rule | PMID
glycerol-3-phosphate transport in via proton symport irreversible, periplasmatic | Glycerol 3-phosphate [periplasm] + proton [periplasm] -> Glycerol 3-phosphate [cytosol] + proton [cytosol] | several | - | - | -
glycolate diffusion extracellular to periplasm | glycolate [extracellular space] <-> glycolate [periplasm] | several | - | - | -
glycolate transport via proton symport, reversible, periplasmatic | glycolate [periplasm] + proton [periplasm] <-> glycolate [cytosol] + proton [cytosol] | several | - | - | -
Gly-Cys diffusion extracellular to periplasm | Gly-Cys [extracellular space] <-> Gly-Cys [periplasm] | several | - | - | -
Gly-Cys ABC transporter, periplasmatic | ATP [cytosol] + Gly-Cys [periplasm] + Water [cytosol] -> ADP [cytosol] + Gly-Cys [cytosol] + proton [cytosol] + hydrogenphosphate [cytosol] | several | - | - | -
Glycerol diffusion extracellular to periplasm | Glycerol [extracellular space] <-> Glycerol [periplasm] | several | - | - | -
Glycerol Transport via Channel, periplasmatic | Glycerol [cytosol] <-> Glycerol [periplasm] | several | - | - | -
Glycyl-L-glutamine diffusion extracellular to periplasm | Glycyl-L-glutamine [extracellular space] <-> Glycyl-L-glutamine [periplasm] | several | - | - | -
Glycyl-L-glutamine transport via ABC system, periplasmatic | ATP [cytosol] + Glycyl-L-glutamine [periplasm] + Water [cytosol] -> ADP [cytosol] + Glycyl-L-glutamine [cytosol] + proton [cytosol] + hydrogenphosphate [cytosol] | several | - | - | -
Glycyl-L-glutamate diffusion extracellular to periplasm | Glycyl-L-glutamate [extracellular space] <-> Glycyl-L-glutamate [periplasm] | several | - | - | -
Glycyl-L-glutamate transport via ABC system, periplasmatic | ATP [cytosol] + Glycyl-L-glutamate [periplasm] + Water [cytosol] -> ADP [cytosol] + Glycyl-L-glutamate [cytosol] + proton [cytosol] + hydrogenphosphate [cytosol] | several | - | - | -
Glycylleucine diffusion extracellular to periplasm | Glycylleucine [extracellular space] <-> Glycylleucine [periplasm] | several | - | - | -
Transport of Glycylleucine by the Apical Pept1 Amino Acid Transporters, periplasmatic | Glycylleucine [periplasm] + proton [periplasm] -> Glycylleucine [cytosol] + proton [cytosol] | several | - | - | -
Glycyl-L-methionine diffusion extracellular to periplasm | Glycyl-L-methionine [extracellular space] <-> Glycyl-L-methionine [periplasm] | several | - | - | -
Glycyl-L-methionine transport via ABC system, periplasmatic | ATP [cytosol] + Glycyl-L-methionine [periplasm] + Water [cytosol] -> ADP [cytosol] + Glycyl-L-methionine [cytosol] + proton [cytosol] + hydrogenphosphate [cytosol] | several | - | - | -
Glycylphenylalanine diffusion extracellular to periplasm | Glycylphenylalanine [extracellular space] <-> Glycylphenylalanine [periplasm] | several | - | - | -
Glycyl-L-phenylalanine transport via ABC system, periplasmatic | ATP [cytosol] + Glycylphenylalanine [periplasm] + Water [cytosol] -> ADP [cytosol] + Glycylphenylalanine [cytosol] + proton [cytosol] + hydrogenphosphate [cytosol] | several | - | - | -
Glycylproline diffusion extracellular to periplasm | Glycylproline [extracellular space] <-> Glycylproline [periplasm] | several | - | - | -
Glycyl-L-proline transport via ABC system, periplasmatic | ATP [cytosol] + Glycylproline [periplasm] + Water [cytosol] -> ADP [cytosol] + Glycylproline [cytosol] + proton [cytosol] + hydrogenphosphate [cytosol] | several | - | - | -
Glycyl-L-tyrosine diffusion extracellular to periplasm | Glycyl-L-tyrosine [extracellular space] <-> Glycyl-L-tyrosine [periplasm] | several | - | - | -
Glycyl-L-tyrosine transport via ABC system, periplasmatic | ATP [cytosol] + Glycyl-L-tyrosine [periplasm] + Water [cytosol] -> ADP [cytosol] + Glycyl-L-tyrosine [cytosol] + proton [cytosol] + hydrogenphosphate [cytosol] | several | - | - | -
Glycine diffusion extracellular to periplasm | Glycine [extracellular space] <-> Glycine [periplasm] | several | - | - | -
Glycine Reversible Transport via Proton Symport, periplasmatic | Glycine [periplasm] + proton [periplasm] <-> Glycine [cytosol] + proton [cytosol] | several | - | - | -
Gemfibrozil 1-O-Beta-Glucuronide diffusion extracellular to periplasm | Gemfibrozil 1-O-Beta-Glucuronide [extracellular space] <-> Gemfibrozil 1-O-Beta-Glucuronide [periplasm] | several | - | - | -
Glucuronate transport in via proton symport Gemfibrozil 1-O-Beta-Glucuronide, periplasmatic | Gemfibrozil 1-O-Beta-Glucuronide [periplasm] + proton [periplasm] -> Gemfibrozil 1-O-Beta-Glucuronide [cytosol] + proton [cytosol] | several | - | - | -
M3 Glucuronide diffusion extracellular to periplasm | M3 Glucuronide [extracellular space] <-> M3 Glucuronide [periplasm] | several | - | - | -
Glucuronate transport in via proton symport M3 Glucuronide, periplasmatic | M3 Glucuronide [periplasm] + proton [periplasm] -> M3 Glucuronide [cytosol] + proton [cytosol] | several | - | - | -
beta-glucuronidase reaction product export Gemfibrozil M3 (Benzoic Acid Metabolite), periplasmatic | Gemfibrozil M3 (Benzoic Acid Metabolite) [cytosol] -> Gemfibrozil M3 (Benzoic Acid Metabolite) [periplasm] | several | - | - | -
Gemfibrozil M3 (Benzoic Acid Metabolite) diffusion extracellular to periplasm | Gemfibrozil M3 (Benzoic Acid Metabolite) [extracellular space] <-> Gemfibrozil M3 (Benzoic Acid Metabolite) [periplasm] | several | - | - | -
M2 Glucuronide diffusion extracellular to periplasm | M2 Glucuronide [extracellular space] <-> M2 Glucuronide [periplasm] | several | - | - | -
Glucuronate transport in via proton symport M2 Glucuronide, periplasmatic | M2 Glucuronide [periplasm] + proton [periplasm] -> M2 Glucuronide [cytosol] + proton [cytosol] | several | - | - | -
beta-glucuronidase reaction product export Gemfibrozil M2 (Benzyl Alcohol Metabolite), periplasmatic | Gemfibrozil M2 (Benzyl Alcohol Metabolite) [cytosol] -> Gemfibrozil M2 (Benzyl Alcohol Metabolite) [periplasm] | several | - | - | -
Gemfibrozil M2 (Benzyl Alcohol Metabolite) diffusion extracellular to periplasm | Gemfibrozil M2 (Benzyl Alcohol Metabolite) [extracellular space] <-> Gemfibrozil M2 (Benzyl Alcohol Metabolite) [periplasm] | several | - | - | -
M1 Glucuronide diffusion extracellular to periplasm | M1 Glucuronide [extracellular space] <-> M1 Glucuronide [periplasm] | several | - | - | -
Glucuronate transport in via proton symport M1 Glucuronide, periplasmatic | M1 Glucuronide [periplasm] + proton [periplasm] -> M1 Glucuronide [cytosol] + proton [cytosol] | several | - | - | -
beta-glucuronidase reaction product export Gemfibrozil M1 (4-Ring Hydroxylated Metabolite), periplasmatic | Gemfibrozil M1 (4-Ring Hydroxylated Metabolite) [cytosol] -> Gemfibrozil M1 (4-Ring Hydroxylated Metabolite) [periplasm] | several | - | - | -
Gemfibrozil M1 (4-Ring Hydroxylated Metabolite) diffusion extracellular to periplasm | Gemfibrozil M1 (4-Ring Hydroxylated Metabolite) [extracellular space] <-> Gemfibrozil M1 (4-Ring Hydroxylated Metabolite) [periplasm] | several | - | - | -
beta-glucuronidase reaction product export Gemfibrozil, periplasmatic | Gemfibrozil [cytosol] -> Gemfibrozil [periplasm] | several | - | - | -
Gemfibrozil diffusion extracellular to periplasm | Gemfibrozil [extracellular space] <-> Gemfibrozil [periplasm] | several | - | - | -
Guanosine diffusion extracellular to periplasm | Guanosine [extracellular space] <-> Guanosine [periplasm] | several | - | - | -
Guanosine Transport in via Proton Symport Reversible, periplasmatic | Guanosine [periplasm] + proton [periplasm] <-> Guanosine [cytosol] + proton [cytosol] | several | - | - | -
glucuronide-thiomethyl-acetaminophen conjugate diffusion extracellular to periplasm | glucuronide-thiomethyl-acetaminophen conjugate [extracellular space] <-> glucuronide-thiomethyl-acetaminophen conjugate [periplasm] | several | - | - | -
Glucuronate transport in via proton symport glucuronide-thiomethyl-acetaminophen conjugate, periplasmatic | glucuronide-thiomethyl-acetaminophen conjugate [periplasm] + proton [periplasm] -> glucuronide-thiomethyl-acetaminophen conjugate [cytosol] + proton [cytosol] | several | - | - | -
Water diffusion extracellular to periplasm | Water [extracellular space] <-> Water [periplasm] | several | - | - | -
H2O Transport via Diffusion, periplasmatic | Water [periplasm] <-> Water [cytosol] | several | - | - | -
hydrogen transport, periplasmatic | Hydrogen [cytosol] <-> Hydrogen [periplasm] | several | - | - | -
Hydrogen diffusion extracellular to periplasm | Hydrogen [extracellular space] <-> Hydrogen [periplasm] | several | - | - | -
Hexadecanoate (n-C16:0) diffusion extracellular to periplasm | Hexadecanoate (n-C16:0) [extracellular space] <-> Hexadecanoate (n-C16:0) [periplasm] | several | - | - | -
Hexadecanoate transport via proton symport, periplasmatic | proton [periplasm] + Hexadecanoate (n-C16:0) [periplasm] -> proton [cytosol] + Hexadecanoate (n-C16:0) [cytosol] | several | - | - | -
hexanesulfonate diffusion extracellular to periplasm | hexanesulfonate [extracellular space] <-> hexanesulfonate [periplasm] | several | - | - | -
hexanesulfonate transport via ABC system, periplasmatic | ATP [cytosol] + Water [cytosol] + hexanesulfonate [periplasm] -> ADP [cytosol] + proton [cytosol] + hexanesulfonate [cytosol] + hydrogenphosphate [cytosol] | several | - | - | -
Mercury (Hg+2) ABC transporter, periplasmatic | ATP [cytosol] + Water [cytosol] + Hg2+ [cytosol] -> ADP [cytosol] + proton [cytosol] + Hg2+ [periplasm] + hydrogenphosphate [cytosol] | several | - | - | -
Hg2+ diffusion extracellular to periplasm | Hg2+ [extracellular space] <-> Hg2+ [periplasm] | several | - | - | -
L-histidine diffusion extracellular to periplasm | L-histidine [extracellular space] <-> L-histidine [periplasm] | several | - | - | -
Transport of L-Histidine by Y+ Transporter, periplasmatic | L-histidine [cytosol] <-> L-histidine [periplasm] | several | - | - | -
L-histidine transport via ABC system, periplasmatic | ATP [cytosol] + Water [cytosol] + L-histidine [periplasm] -> ADP [cytosol] + proton [cytosol] + L-histidine [cytosol] + hydrogenphosphate [cytosol] | several | 3.6.3.21 | - | -
L histidine transport in via proton symport, periplasmatic | proton [periplasm] + L-histidine [periplasm] -> proton [cytosol] + L-histidine [cytosol] | several | - | - | -
Hesperetin 3,7-Diglucuronide diffusion extracellular to periplasm | Hesperetin 3,7-Diglucuronide [extracellular space] <-> Hesperetin 3,7-Diglucuronide [periplasm] | several | - | - | -
Glucuronate transport in via proton symport Hesperetin 3 7-Diglucuronide, periplasmatic | proton [periplasm] + Hesperetin 3,7-Diglucuronide [periplasm] -> proton [cytosol] + Hesperetin 3,7-Diglucuronide [cytosol] | several | - | - | -
Hesperetin 3-O-Glucuronide 7-Sulfate diffusion extracellular to periplasm | Hesperetin 3-O-Glucuronide 7-Sulfate [extracellular space] <-> Hesperetin 3-O-Glucuronide 7-Sulfate [periplasm] | several | - | - | -
Glucuronate transport in via proton symport Hesperetin 3-O-Glucuronide 7-Sulfate, periplasmatic | proton [periplasm] + Hesperetin 3-O-Glucuronide 7-Sulfate [periplasm] -> proton [cytosol] + Hesperetin 3-O-Glucuronide 7-Sulfate [cytosol] | several | - | - | -
Hesperetin 3-O-Glucuronide (Aglycone Of Hesperidin) diffusion extracellular to periplasm | Hesperetin 3-O-Glucuronide (Aglycone Of Hesperidin) [extracellular space] <-> Hesperetin 3-O-Glucuronide (Aglycone Of Hesperidin) [periplasm] | several | - | - | -
Glucuronate transport in via proton symport Hesperetin 3-O-Glucuronide (Aglycone Of Hesperidin), periplasmatic | proton [periplasm] + Hesperetin 3-O-Glucuronide (Aglycone Of Hesperidin) [periplasm] -> proton [cytosol] + Hesperetin 3-O-Glucuronide (Aglycone Of Hesperidin) [cytosol] | several | - | - | -
beta-glucuronidase reaction product export Hesperetin 3-O-Glucuronide (Aglycone Of Hesperidin), periplasmatic | Hesperetin 3-O-Glucuronide (Aglycone Of Hesperidin) [cytosol] -> Hesperetin 3-O-Glucuronide (Aglycone Of Hesperidin) [periplasm] | several | - | - | -
beta-glucuronidase reaction product export Hesperetin 3-O-Sulfate, periplasmatic | Hesperetin 3-O-Sulfate [cytosol] -> Hesperetin 3-O-Sulfate [periplasm] | several | - | - | -
Hesperetin 3-O-Sulfate diffusion extracellular to periplasm | Hesperetin 3-O-Sulfate [extracellular space] <-> Hesperetin 3-O-Sulfate [periplasm] | several | - | - | -
Hesperetin 7-O-Glucuronide 3-Sulfate diffusion extracellular to periplasm | Hesperetin 7-O-Glucuronide 3-Sulfate [extracellular space] <-> Hesperetin 7-O-Glucuronide 3-Sulfate [periplasm] | several | - | - | -
Glucuronate transport in via proton symport Hesperetin 7-O-Glucuronide 3-Sulfate, periplasmatic | proton [periplasm] + Hesperetin 7-O-Glucuronide 3-Sulfate [periplasm] -> proton [cytosol] + Hesperetin 7-O-Glucuronide 3-Sulfate [cytosol] | several | - | - | -
Hesperetin 7-O-Glucuronide (Aglycone Of Hesperidin) diffusion extracellular to periplasm | Hesperetin 7-O-Glucuronide (Aglycone Of Hesperidin) [extracellular space] <-> Hesperetin 7-O-Glucuronide (Aglycone Of Hesperidin) [periplasm] | several | - | - | -
Glucuronate transport in via proton symport Hesperetin 7-O-Glucuronide (Aglycone Of Hesperidin), periplasmatic | proton [periplasm] + Hesperetin 7-O-Glucuronide (Aglycone Of Hesperidin) [periplasm] -> proton [cytosol] + Hesperetin 7-O-Glucuronide (Aglycone Of Hesperidin) [cytosol] | several | - | - | -
beta-glucuronidase reaction product export Hesperetin 7-O-Glucuronide (Aglycone Of Hesperidin), periplasmatic | Hesperetin 7-O-Glucuronide (Aglycone Of Hesperidin) [cytosol] -> Hesperetin 7-O-Glucuronide (Aglycone Of Hesperidin) [periplasm] | several | - | - | -
beta-glucuronidase reaction product export Hesperetin 7-O-Sulfate, periplasmatic | Hesperetin 7-O-Sulfate [cytosol] -> Hesperetin 7-O-Sulfate [periplasm] | several | - | - | -
Hesperetin 7-O-Sulfate diffusion extracellular to periplasm | Hesperetin 7-O-Sulfate [extracellular space] <-> Hesperetin 7-O-Sulfate [periplasm] | several | - | - | -
beta-glucuronidase reaction product export Hesperetin, periplasmatic | Hesperetin [cytosol] -> Hesperetin [periplasm] | several | - | - | -
Hesperetin diffusion extracellular to periplasm | Hesperetin [extracellular space] <-> Hesperetin [periplasm] | several | - | - | -
Hypoxanthine diffusion extracellular to periplasm | Hypoxanthine [extracellular space] <-> Hypoxanthine [periplasm] | several | - | - | -
Hypoxanthine transport irreversible, periplasmatic | Hypoxanthine [periplasm] -> Hypoxanthine [cytosol] | several | - | - | -
proton diffusion extracellular to periplasm | proton [extracellular space] <-> proton [periplasm] | several | - | - | -
ibuprofen acyl glucuronide diffusion extracellular to periplasm | ibuprofen acyl glucuronide [extracellular space] <-> ibuprofen acyl glucuronide [periplasm] | several | - | - | -
Glucuronate transport in via proton symport ibuprofen acyl glucuronide, periplasmatic | proton [periplasm] + ibuprofen acyl glucuronide [periplasm] -> proton [cytosol] + ibuprofen acyl glucuronide [cytosol] | several | - | - | -
beta-glucuronidase reaction product export ibuprofen-S, periplasmatic | ibuprofen-S [cytosol] -> ibuprofen-S [periplasm] | several | - | - | -
ibuprofen-S diffusion extracellular to periplasm | ibuprofen-S [extracellular space] <-> ibuprofen-S [periplasm] | several | - | - | -
L-Idonate diffusion extracellular to periplasm | L-Idonate [extracellular space] <-> L-Idonate [periplasm] | several | - | - | -
L-idonate transport via proton symport, reversible, periplasmatic | proton [periplasm] + L-Idonate [periplasm] <-> proton [cytosol] + L-Idonate [cytosol] | several | 3.6.3 | - | -
L-isoleucine diffusion extracellular to periplasm | L-isoleucine [extracellular space] <-> L-isoleucine [periplasm] | several | - | - | -
L-isoleucine transport via ABC system, periplasmatic | ATP [cytosol] + Water [cytosol] + L-isoleucine [periplasm] -> ADP [cytosol] + proton [cytosol] + L-isoleucine [cytosol] + hydrogenphosphate [cytosol] | several | - | - | -
L-isoleucine reversible transport via proton symport, periplasmatic | proton [periplasm] + L-isoleucine [periplasm] <-> proton [cytosol] + L-isoleucine [cytosol] | several | - | - | -
Indomethacin Glucuronide diffusion extracellular to periplasm | Indomethacin Glucuronide [extracellular space] <-> Indomethacin Glucuronide [periplasm] | several | - | - | -
Glucuronate transport in via proton symport Indomethacin Glucuronide, periplasmatic | proton [periplasm] + Indomethacin Glucuronide [periplasm] -> proton [cytosol] + Indomethacin Glucuronide [cytosol] | several | - | - | -
beta-glucuronidase reaction product export Indomethacin, periplasmatic | Indomethacin [cytosol] -> Indomethacin [periplasm] | several | - | - | -
Indomethacin diffusion extracellular to periplasm | Indomethacin [extracellular space] <-> Indomethacin [periplasm] | several | - | - | -
indole-3-acetate diffusion extracellular to periplasm | indole-3-acetate [extracellular space] <-> indole-3-acetate [periplasm] | several | - | - | -
Indole-3-acetate transport in via proton symport reversible, periplasmatic | proton [periplasm] + indole-3-acetate [periplasm] <-> proton [cytosol] + indole-3-acetate [cytosol] | several | - | - | -
Indole diffusion extracellular to periplasm | Indole [extracellular space] <-> Indole [periplasm] | several | - | - | -
Indole transport via proton symport, reversible, periplasmatic | proton [periplasm] + Indole [periplasm] <-> proton [cytosol] + Indole [cytosol] | several | - | - | -
Inosine diffusion extracellular to periplasm | Inosine [extracellular space] <-> Inosine [periplasm] | several | - | - | -
Inosine Transport in via Proton Symport, Reversible, periplasmatic | proton [periplasm] + Inosine [periplasm] <-> proton [cytosol] + Inosine [cytosol] | several | - | - | -
Indanyl Glucuronide M1 diffusion extracellular to periplasm | Indanyl Glucuronide M1 [extracellular space] <-> Indanyl Glucuronide M1 [periplasm] | several | - | - | -
Glucuronate transport in via proton symport Indanyl Glucuronide M1, periplasmatic | proton [periplasm] + Indanyl Glucuronide M1 [periplasm] -> proton [cytosol] + Indanyl Glucuronide M1 [cytosol] | several | - | - | -
beta-glucuronidase reaction product export Indinavir, periplasmatic | Indinavir [cytosol] -> Indinavir [periplasm] | several | - | - | -
Indinavir diffusion extracellular to periplasm | Indinavir [extracellular space] <-> Indinavir [periplasm] | several | - | - | -
Isethionic acid diffusion extracellular to periplasm | Isethionic acid [extracellular space] <-> Isethionic acid [periplasm] | several | - | - | -
isethionate transport via ABC system, periplasmatic | ATP [cytosol] + Water [cytosol] + Isethionic acid [periplasm] -> ADP [cytosol] + proton [cytosol] + Isethionic acid [cytosol] + hydrogenphosphate [cytosol] | several | - | - | -
Isoniazid diffusion extracellular to periplasm | Isoniazid [extracellular space] <-> Isoniazid [periplasm] | several | - | - | -
Isoniazid permease, periplasmatic | Isoniazid [periplasm] <-> Isoniazid [cytosol] | several | - | - | -
Isosorbide 5-Mononitrate 2-Beta-D-Glucuronide diffusion extracellular to periplasm | Isosorbide 5-Mononitrate 2-Beta-D-Glucuronide [extracellular space] <-> Isosorbide 5-Mononitrate 2-Beta-D-Glucuronide [periplasm] | several | - | - | -
Glucuronate transport in via proton symport Isosorbide 5-Mononitrate 2-Beta-D-Glucuronide, periplasmatic | proton [periplasm] + Isosorbide 5-Mononitrate 2-Beta-D-Glucuronide [periplasm] -> proton [cytosol] + Isosorbide 5-Mononitrate 2-Beta-D-Glucuronide [cytosol] | several | - | - | -
beta-glucuronidase reaction product export Isosorbide 5-Mononitrate, periplasmatic | Isosorbide 5-Mononitrate [cytosol] -> Isosorbide 5-Mononitrate [periplasm] | several | - | - | -
Isosorbide 5-Mononitrate  diffusion extracellular to periplasm | Isosorbide 5-Mononitrate [extracellular space] <-> Isosorbide 5-Mononitrate [periplasm] | several | - | - | -
Ketoprofen Glucuronide diffusion extracellular to periplasm | Ketoprofen Glucuronide [extracellular space] <-> Ketoprofen Glucuronide [periplasm] | several | - | - | -
Glucuronate transport in via proton symport Ketoprofen Glucuronide, periplasmatic | proton [periplasm] + Ketoprofen Glucuronide [periplasm] -> proton [cytosol] + Ketoprofen Glucuronide [cytosol] | several | - | - | -
beta-glucuronidase reaction product export Ketoprofen (2-(3-Benzoylphenyl)Propionic Acid), periplasmatic | Ketoprofen (2-(3-Benzoylphenyl)Propionic Acid) [cytosol] -> Ketoprofen (2-(3-Benzoylphenyl)Propionic Acid) [periplasm] | several | - | - | -
Ketoprofen (2-(3-Benzoylphenyl)Propionic Acid) diffusion extracellular to periplasm | Ketoprofen (2-(3-Benzoylphenyl)Propionic Acid) [extracellular space] <-> Ketoprofen (2-(3-Benzoylphenyl)Propionic Acid) [periplasm] | several | - | - | -
potassium diffusion extracellular to periplasm | potassium [extracellular space] <-> potassium [periplasm] | several | - | - | -
potassium transport via uniport reversible (facilitated diffusion), periplasmatic | potassium [periplasm] <-> potassium [cytosol] | several | - | - | -
potassium proton antiporter irreversible, periplasmatic | proton [periplasm] + potassium [cytosol] -> proton [cytosol] + potassium [periplasm] | several | - | - | -
Lactulose diffusion extracellular to periplasm | Lactulose [extracellular space] <-> Lactulose [periplasm] | several | - | - | -
Lactulose transport via proton symport, periplasmatic | proton [periplasm] + Lactulose [periplasm] <-> proton [cytosol] + Lactulose [cytosol] | several | - | - | -
D-lactate diffusion extracellular to periplasm | D-lactate [extracellular space] <-> D-lactate [periplasm] | several | - | - | -
D-Lactate Transport via Proton Symport, periplasmatic | proton [periplasm] + D-lactate [periplasm] <-> proton [cytosol] + D-lactate [cytosol] | several | - | - | -
L-lactate diffusion extracellular to periplasm | L-lactate [extracellular space] <-> L-lactate [periplasm] | several | - | - | -
L-Lactate Reversible Transport via Proton Symport, periplasmatic | proton [periplasm] + L-lactate [periplasm] <-> proton [cytosol] + L-lactate [cytosol] | several | - | - | -
Lactose diffusion extracellular to periplasm | Lactose [extracellular space] <-> Lactose [periplasm] | several | - | - | -
lactose transport via ABC system (import), periplasmatic | ATP [cytosol] + Water [cytosol] + Lactose [periplasm] -> ADP [cytosol] + proton [cytosol] + Lactose [cytosol] + hydrogenphosphate [cytosol] | several | - | - | -
Lactose transport via proton symport, periplasmatic | proton [periplasm] + Lactose [periplasm] <-> proton [cytosol] + Lactose [cytosol] | several | - | - | -
L-cysteate(1-) diffusion extracellular to periplasm | L-cysteate(1-) [extracellular space] <-> L-cysteate(1-) [periplasm] | several | - | - | -
L-cysteate transport via ABC system, periplasmatic | L-cysteate(1-) [periplasm] + ATP [cytosol] + Water [cytosol] -> L-cysteate(1-) [cytosol] + ADP [cytosol] + proton [cytosol] + hydrogenphosphate [cytosol] | several | - | - | -
L-leucine diffusion extracellular to periplasm | L-leucine [extracellular space] <-> L-leucine [periplasm] | several | - | - | -
L-leucine transport via ABC system, periplasmatic | ATP [cytosol] + Water [cytosol] + L-leucine [periplasm] -> ADP [cytosol] + proton [cytosol] + L-leucine [cytosol] + hydrogenphosphate [cytosol] | several | - | - | -
L-leucine reversible transport via proton symport, periplasmatic | proton [periplasm] + L-leucine [periplasm] <-> proton [cytosol] + L-leucine [cytosol] | several | - | - | -
beta-glucuronidase reaction product export Losartan-E3174/ losartan-M6, periplasmatic | Losartan-E3174/ losartan-M6 [cytosol] -> Losartan-E3174/ losartan-M6 [periplasm] | several | - | - | -
Losartan-E3174/ losartan-M6 diffusion extracellular to periplasm | Losartan-E3174/ losartan-M6 [extracellular space] <-> Losartan-E3174/ losartan-M6 [periplasm] | several | - | - | -
Losartan-N1-glucuronide diffusion extracellular to periplasm | Losartan-N1-glucuronide [extracellular space] <-> Losartan-N1-glucuronide [periplasm] | several | - | - | -
Glucuronate transport in via proton symport Losartan-N1-glucuronide, periplasmatic | proton [periplasm] + Losartan-N1-glucuronide [periplasm] -> proton [cytosol] + Losartan-N1-glucuronide [cytosol] | several | - | - | -
Losartan-M4 (glucuronide derivative) diffusion extracellular to periplasm | Losartan-M4 (glucuronide derivative) [extracellular space] <-> Losartan-M4 (glucuronide derivative) [periplasm] | several | - | - | -
Glucuronate transport in via proton symport Losartan-M4 (glucuronide derivative), periplasmatic | proton [periplasm] + Losartan-M4 (glucuronide derivative) [periplasm] -> proton [cytosol] + Losartan-M4 (glucuronide derivative) [cytosol] | several | - | - | -
Losartan-N2-glucuronide / Losartan-M7 diffusion extracellular to periplasm | Losartan-N2-glucuronide / Losartan-M7 [extracellular space] <-> Losartan-N2-glucuronide / Losartan-M7 [periplasm] | several | - | - | -
Glucuronate transport in via proton symport Losartan-N2-glucuronide / Losartan-M7, periplasmatic | proton [periplasm] + Losartan-N2-glucuronide / Losartan-M7 [periplasm] -> proton [cytosol] + Losartan-N2-glucuronide / Losartan-M7 [cytosol] | several | - | - | -
beta-glucuronidase reaction product export Losartan, periplasmatic | Losartan [cytosol] -> Losartan [periplasm] | several | - | - | -
Losartan diffusion extracellular to periplasm | Losartan [extracellular space] <-> Losartan [periplasm] | several | - | - | -
Glycodeoxycholic Acid diffusion extracellular to periplasm | Glycodeoxycholic Acid [extracellular space] <-> Glycodeoxycholic Acid [periplasm] | several | - | - | -
Maltohexaose diffusion extracellular to periplasm | Maltohexaose [extracellular space] <-> Maltohexaose [periplasm] | several | - | - | -
maltohexaose transport via ABC system, periplasmatic | ATP [cytosol] + Water [cytosol] + Maltohexaose [periplasm] -> ADP [cytosol] + proton [cytosol] + Maltohexaose [cytosol] + hydrogenphosphate [cytosol] | several | - | - | -
maltotriose diffusion extracellular to periplasm | maltotriose [extracellular space] <-> maltotriose [periplasm] | several | - | - | -
Maltotriose transport via ABC system, periplasmatic | ATP [cytosol] + Water [cytosol] + maltotriose [periplasm] -> ADP [cytosol] + proton [cytosol] + maltotriose [cytosol] + hydrogenphosphate [cytosol] | several | 3.6.3 | - | -
Maltose diffusion extracellular to periplasm | Maltose [extracellular space] <-> Maltose [periplasm] | several | - | - | -
maltose transport via ABC system, periplasmatic | ATP [cytosol] + Water [cytosol] + Maltose [periplasm] -> ADP [cytosol] + proton [cytosol] + Maltose [cytosol] + hydrogenphosphate [cytosol] | several | 3.6.3.19 | - | -
maltose transport via PEP:Pyr PTS, periplasmatic | Maltose [periplasm] + Phosphoenolpyruvate [cytosol] -> Maltose 6-phosphate [cytosol] + Pyruvate [cytosol] | several | - | - | -
(S)-malate(2-) diffusion extracellular to periplasm | L-malate [extracellular space] <-> L-malate [periplasm] | several | - | - | -
Malate transport via proton symport (2 H), periplasmatic | 2 proton [periplasm] + L-malate [periplasm] -> 2 proton [cytosol] + L-malate [cytosol] | several | - | - | -
L-malate reversible transport via proton symport, periplasmatic | proton [periplasm] + L-malate [periplasm] <-> proton [cytosol] + L-malate [cytosol] | several | - | - | -
D-Mannose 6-phosphate diffusion extracellular to periplasm | D-Mannose 6-phosphate [extracellular space] <-> D-Mannose 6-phosphate [periplasm] | several | - | - | -
Mannose-6-phosphate transport via phosphate antiport, periplasmatic | D-Mannose 6-phosphate [periplasm] + 2 hydrogenphosphate [cytosol] -> D-Mannose 6-phosphate [cytosol] + 2 hydrogenphosphate [periplasm] | several | - | - | -
mannotriose (beta-1,4) diffusion extracellular to periplasm | mannotriose (beta-1,4) [extracellular space] <-> mannotriose (beta-1,4) [periplasm] | several | - | - | -
mannotriose transport via ABC transporter, periplasmatic | ATP [cytosol] + Water [cytosol] + mannotriose (beta-1,4) [periplasm] -> ADP [cytosol] + proton [cytosol] + mannotriose (beta-1,4) [cytosol] + hydrogenphosphate [cytosol] | several | - | - | -
D-Mannose diffusion extracellular to periplasm | D-Mannose [extracellular space] <-> D-Mannose [periplasm] | several | - | - | -
mannose transport via ABC transporter, periplasmatic | ATP [cytosol] + Water [cytosol] + D-Mannose [periplasm] -> ADP [cytosol] + proton [cytosol] + D-Mannose [cytosol] + hydrogenphosphate [cytosol] | several | - | - | -
D-mannose transport via PEP:Pyr PTS, periplasmatic | D-Mannose [periplasm] + Phosphoenolpyruvate [cytosol] -> D-Mannose 6-phosphate [cytosol] + Pyruvate [cytosol] | several | - | - | -
Midazolam-Glucuronide diffusion extracellular to periplasm | Midazolam-Glucuronide [extracellular space] <-> Midazolam-Glucuronide [periplasm] | several | - | - | -
Glucuronate transport in via proton symport Midazolam-glucuronide, periplasmatic | proton [periplasm] + Midazolam-Glucuronide [periplasm] -> proton [cytosol] + Midazolam-Glucuronide [cytosol] | several | - | - | -
Midazolam Glucuronide diffusion extracellular to periplasm | Midazolam Glucuronide [extracellular space] <-> Midazolam Glucuronide [periplasm] | several | - | - | -
Glucuronate transport in via proton symport Midazolam Glucuronide, periplasmatic | proton [periplasm] + Midazolam Glucuronide [periplasm] -> proton [cytosol] + Midazolam Glucuronide [cytosol] | several | - | - | -
beta-glucuronidase reaction product export Midazolam, periplasmatic | Midazolam [cytosol] -> Midazolam [periplasm] | several | - | - | -
Midazolam diffusion extracellular to periplasm | Midazolam [extracellular space] <-> Midazolam [periplasm] | several | - | - | -
methanol diffusion extracellular to periplasm | methanol [extracellular space] <-> methanol [periplasm] | several | - | - | -
Methanol Diffusion, periplasmatic | methanol [periplasm] <-> methanol [cytosol] | several | - | - | -
L-methionyl-L-alanine diffusion extracellular to periplasm | L-methionyl-L-alanine [extracellular space] <-> L-methionyl-L-alanine [periplasm] | several | - | - | -
L-methionyl-L-alanine transport via ABC system, periplasmatic | ATP [cytosol] + Water [cytosol] + L-methionyl-L-alanine [periplasm] -> ADP [cytosol] + proton [cytosol] + L-methionyl-L-alanine [cytosol] + hydrogenphosphate [cytosol] | several | - | - | -
L-methionine-R-sulfoxide diffusion extracellular to periplasm | L-methionine-R-sulfoxide [extracellular space] <-> L-methionine-R-sulfoxide [periplasm] | several | - | - | -
L-methionine R-oxide transport via ABC system, periplasmatic | ATP [cytosol] + Water [cytosol] + L-methionine-R-sulfoxide [periplasm] -> ADP [cytosol] + proton [cytosol] + L-methionine-R-sulfoxide [cytosol] + hydrogenphosphate [cytosol] | several | - | - | -
L-Methionine Sulfoxide diffusion extracellular to periplasm | L-Methionine Sulfoxide [extracellular space] <-> L-Methionine Sulfoxide [periplasm] | several | - | - | -
L-methionine S-oxide transport via ABC system, periplasmatic | ATP [cytosol] + Water [cytosol] + L-Methionine Sulfoxide [periplasm] -> ADP [cytosol] + proton [cytosol] + L-Methionine Sulfoxide [cytosol] + hydrogenphosphate [cytosol] | several | - | - | -
D-Methionine diffusion extracellular to periplasm | D-Methionine [extracellular space] <-> D-Methionine [periplasm] | several | - | - | -
D-methionine transport via ABC system, periplasmatic | ATP [cytosol] + Water [cytosol] + D-Methionine [periplasm] -> ADP [cytosol] + proton [cytosol] + D-Methionine [cytosol] + hydrogenphosphate [cytosol] | several | - | - | -
L-methionine diffusion extracellular to periplasm | L-methionine [extracellular space] <-> L-methionine [periplasm] | several | - | - | -
magnesium diffusion extracellular to periplasm | magnesium [extracellular space] <-> magnesium [periplasm] | several | - | - | -
magnesium transport via ABC system, periplasmatic | ATP [cytosol] + Water [cytosol] + magnesium [periplasm] -> ADP [cytosol] + proton [cytosol] + magnesium [cytosol] + hydrogenphosphate [cytosol] | several | - | - | -
magnesium transport in/out via permease (no H+), periplasmatic | magnesium [cytosol] <-> magnesium [periplasm] | several | - | - | -
Misonidazole Glucuronide diffusion extracellular to periplasm | Misonidazole Glucuronide [extracellular space] <-> Misonidazole Glucuronide [periplasm] | several | - | - | -
Glucuronate transport in via proton symport Misonidazole Glucuronide, periplasmatic | proton [periplasm] + Misonidazole Glucuronide [periplasm] -> proton [cytosol] + Misonidazole Glucuronide [cytosol] | several | - | - | -
beta-glucuronidase reaction product export Misonidazole, periplasmatic | Misonidazole [cytosol] -> Misonidazole [periplasm] | several | - | - | -
Misonidazole diffusion extracellular to periplasm | Misonidazole [extracellular space] <-> Misonidazole [periplasm] | several | - | - | -
Menaquinone Secretion/ Uptake (Menaquinone 8), periplasmatic | Menaquinone 8 [cytosol] <-> Menaquinone 8 [periplasm] | several | - | - | -
Menaquinone 8 diffusion extracellular to periplasm | Menaquinone 8 [extracellular space] <-> Menaquinone 8 [periplasm] | several | - | - | -
Mn2+ diffusion extracellular to periplasm | Mn2+ [extracellular space] <-> Mn2+ [periplasm] | several | - | - | -
manganese transport via ABC system, periplasmatic | ATP [cytosol] + Water [cytosol] + Mn2+ [periplasm] -> ADP [cytosol] + proton [cytosol] + Mn2+ [cytosol] + hydrogenphosphate [cytosol] | several | - | - | -
manganese transport in via proton symport, periplasmatic | proton [periplasm] + Mn2+ [periplasm] -> proton [cytosol] + Mn2+ [cytosol] | several | - | - | -
D-Mannitol diffusion extracellular to periplasm | D-Mannitol [extracellular space] <-> D-Mannitol [periplasm] | several | - | - | -
mannitol transport via PEP:Pyr PTS, periplasmatic | D-Mannitol [periplasm] + Phosphoenolpyruvate [cytosol] -> D-Mannitol 1-phosphate [cytosol] + Pyruvate [cytosol] | several | - | - | -
3-(n-Morpholino)Propanesulfonic Acid diffusion extracellular to periplasm | 3-(n-Morpholino)Propanesulfonic Acid [extracellular space] <-> 3-(n-Morpholino)Propanesulfonic Acid [periplasm] | several | - | - | -
MOPS transport via ABC system, periplasmatic | ATP [cytosol] + Water [cytosol] + 3-(n-Morpholino)Propanesulfonic Acid [periplasm] -> ADP [cytosol] + proton [cytosol] + 3-(n-Morpholino)Propanesulfonic Acid [cytosol] + hydrogenphosphate [cytosol] | several | - | - | -